A KEGG organism pathway
Organism: Mycoplasmopsis columboralis (Prokaryotes > Bacteria > Mycoplasmatota > Mycoplasmopsis)
Projected from a reference pathway through KEGG orthologs, so not all of it need apply to this organism.

## Reaction sequence 1
Step 1: alpha-D-Glucose => alpha-D-Glucose 6-phosphate. ATP + alpha-D-Glucose <=> ADP + alpha-D-Glucose 6-phosphate (R01786, EC 2.7.1.2). Catalysed by glucokinase: glcK (NCTC10179_00591).
Step 2: alpha-D-Glucose 6-phosphate <=> D-Fructose 6-phosphate (R13199, EC 5.3.1.9). Catalysed by glucose-6-phosphate isomerase: pgi (NCTC10179_00745).
Step 3: D-Fructose 6-phosphate => D-Fructose 1,6-bisphosphate. ATP + D-Fructose 6-phosphate <=> ADP + D-Fructose 1,6-bisphosphate (R00756, EC 2.7.1.11). Catalysed by 6-phosphofructokinase 1: pfkA (NCTC10179_00029).
Step 4: D-Fructose 1,6-bisphosphate <=> Glycerone phosphate + D-Glyceraldehyde 3-phosphate (R01068, EC 4.1.2.13). Catalysed by fructose-bisphosphate aldolase, class II: fba (NCTC10179_00199).
Step 5: Glycerone phosphate <=> D-Glyceraldehyde 3-phosphate. D-Glyceraldehyde 3-phosphate <=> Glycerone phosphate (R01015, EC 5.3.1.1). Catalysed by triosephosphate isomerase (TIM): tpiA (NCTC10179_00577).
Step 6: D-Glyceraldehyde 3-phosphate <=> 3-Phospho-D-glyceroyl phosphate. D-Glyceraldehyde 3-phosphate + Orthophosphate + NAD+ <=> 3-Phospho-D-glyceroyl phosphate + NADH + H+ (R01061, EC 1.2.1.12). Catalysed by glyceraldehyde 3-phosphate dehydrogenase (phosphorylating): gap (NCTC10179_00081).
Step 7: 3-Phospho-D-glyceroyl phosphate <=> 3-Phospho-D-glycerate. ATP + 3-Phospho-D-glycerate <=> ADP + 3-Phospho-D-glyceroyl phosphate (R01512, EC 2.7.2.3). Catalysed by phosphoglycerate kinase: pgk (NCTC10179_00227).
Step 8: 3-Phospho-D-glycerate <=> 2-Phospho-D-glycerate. 2-Phospho-D-glycerate <=> 3-Phospho-D-glycerate (R01518, EC 5.4.2.12). Catalysed by 2,3-bisphosphoglycerate-independent phosphoglycerate mutase: pgam (NCTC10179_00569).
Step 9: 2-Phospho-D-glycerate <=> Phosphoenolpyruvate. 2-Phospho-D-glycerate <=> Phosphoenolpyruvate + H2O (R00658, EC 4.2.1.11). Catalysed by enolase 1/2/3: eno (NCTC10179_00310).
Step 10: Phosphoenolpyruvate => Pyruvate. ATP + Pyruvate <=> ADP + Phosphoenolpyruvate (R00200, EC 2.7.1.40). Catalysed by pyruvate kinase: pyk (NCTC10179_00598).

## Reaction sequence 2
Step 1: Acetyl-CoA <=> Acetyl phosphate. Acetyl-CoA + Orthophosphate <=> CoA + Acetyl phosphate (R00230, EC 2.3.1.8). Catalysed by phosphate acetyltransferase: eutD (NCTC10179_00593).
Step 2: Acetyl phosphate <=> Acetate. ATP + Acetate <=> ADP + Acetyl phosphate (R00315, EC 2.7.2.1). Catalysed by acetate kinase: ackA (NCTC10179_00594).

## Reaction sequence 3 (genes listed for only part of it)
Step 1: CO2 + D-Ribulose 1,5-bisphosphate => 3-Phospho-D-glycerate. Reaction R00024. No gene is listed for this step.
Step 2: 3-Phospho-D-glycerate <=> 3-Phospho-D-glyceroyl phosphate. Reaction R01512 (pgk), as in step 7 of reaction sequence 1.
Step 3: 3-Phospho-D-glyceroyl phosphate <=> D-Glyceraldehyde 3-phosphate. Reaction R01061 (gap), as in step 6 of reaction sequence 1.
Step 4: D-Glyceraldehyde 3-phosphate <=> Glycerone phosphate. Reaction R01015 (tpiA), as in step 5 of reaction sequence 1.
Step 5: D-Glyceraldehyde 3-phosphate + Glycerone phosphate <=> D-Fructose 1,6-bisphosphate. Reaction R01068 (fba), as in step 4 of reaction sequence 1.
Step 6: D-Fructose 1,6-bisphosphate => D-Fructose 6-phosphate. Reaction R00762. No gene is listed for this step.
Step 7: D-Fructose 6-phosphate + D-Glyceraldehyde 3-phosphate <=> D-Erythrose 4-phosphate + D-Xylulose 5-phosphate. Reaction R01067. No gene is listed for this step.
Step 8: D-Erythrose 4-phosphate + Glycerone phosphate => Sedoheptulose 1,7-bisphosphate. Sedoheptulose 1,7-bisphosphate <=> Glycerone phosphate + D-Erythrose 4-phosphate (R01829, EC 4.1.2.13). Catalysed by fructose-bisphosphate aldolase, class II: fba.
Step 9: From the product of step 7: D-Erythrose 4-phosphate + D-Fructose 6-phosphate <=> Sedoheptulose 7-phosphate + D-Glyceraldehyde 3-phosphate. Reaction R08575. No gene is listed for this step.
Step 10: From the product of step 8: Sedoheptulose 1,7-bisphosphate => Sedoheptulose 7-phosphate. Reaction R01845. No gene is listed for this step.
Step 11: Sedoheptulose 7-phosphate + D-Glyceraldehyde 3-phosphate <=> D-Ribose 5-phosphate + D-Xylulose 5-phosphate. Reaction R01641. No gene is listed for this step.
Step 12: D-Ribose 5-phosphate <=> D-Ribulose 5-phosphate (R01056, EC 5.3.1.6). Catalysed by ribose 5-phosphate isomerase B: MCYN0787 (NCTC10179_00660).
Step 13: From the product of step 11: D-Xylulose 5-phosphate <=> D-Ribulose 5-phosphate. D-Ribulose 5-phosphate <=> D-Xylulose 5-phosphate (R01529, EC 5.1.3.1). Catalysed by ribulose-phosphate 3-epimerase: alsE (NCTC10179_00342).
Step 14: D-Ribulose 5-phosphate => D-Ribulose 1,5-bisphosphate. Reaction R01523. No gene is listed for this step.

## Further reactions
- Glycine => L-Serine. 5,10-Methylenetetrahydrofolate + Glycine + H2O <=> Tetrahydrofolate + L-Serine (R00945, EC 2.1.2.1). Catalysed by glycine hydroxymethyltransferase: MCYN0465 (NCTC10179_00241).
- Glycine => Ammonia. Glycine + Tetrahydrofolate + NAD+ <=> 5,10-Methylenetetrahydrofolate + Ammonia + CO2 + NADH + H+ (R01221, EC 1.4.1.27). Catalysed by dihydrolipoyl dehydrogenase: pdhC_2 (NCTC10179_00091).
- 10-Formyltetrahydrofolate => 5,10-Methenyltetrahydrofolate. 5,10-Methenyltetrahydrofolate + H2O <=> 10-Formyltetrahydrofolate + H+ (R01655, EC 3.5.4.9). Catalysed by methylenetetrahydrofolate dehydrogenase (NADP+) / methenyltetrahydrofolate cyclohydrolase: folD (NCTC10179_00030).
- 5,10-Methenyltetrahydrofolate => 5,10-Methylenetetrahydrofolate. 5,10-Methylenetetrahydrofolate + NADP+ <=> 5,10-Methenyltetrahydrofolate + NADPH (R01220, EC 1.5.1.5). Catalysed by methylenetetrahydrofolate dehydrogenase (NADP+) / methenyltetrahydrofolate cyclohydrolase: folD.
- Dihydrolipoylprotein => Lipoylprotein. Dihydrolipoylprotein + NAD+ <=> Lipoylprotein + NADH + H+ (R03815, EC 1.8.1.4). Catalysed by dihydrolipoyl dehydrogenase: pdhC_2.
- D-Ribose 5-phosphate <=> 5-Phospho-alpha-D-ribose 1-diphosphate. ATP + D-Ribose 5-phosphate <=> AMP + 5-Phospho-alpha-D-ribose 1-diphosphate (R01049, EC 2.7.6.1). Catalysed by ribose-phosphate pyrophosphokinase: MCYN0105 (NCTC10179_00571).
- Pyruvate => Acetyl-CoA. Pyruvate + CoA + NAD+ <=> Acetyl-CoA + CO2 + NADH + H+ (R00209, EC 1.2.1.104). Catalysed by pyruvate dehydrogenase E1 component subunit alpha: pdhA (NCTC10179_00088); pyruvate dehydrogenase E1 component subunit beta: pdhB (NCTC10179_00089); dihydrolipoyl dehydrogenase: pdhC_2; pyruvate dehydrogenase E2 component (dihydrolipoyllysine-residue acetyltransferase): pdhC_1 (NCTC10179_00090).
- 2-Oxoglutarate => Succinyl-CoA. 2-Oxoglutarate + CoA + NAD+ <=> Succinyl-CoA + CO2 + NADH + H+ (R08549, EC 1.2.1.105). Catalysed by dihydrolipoyl dehydrogenase: pdhC_2.
- alpha-D-Glucose 6-phosphate <=> beta-D-Fructose 6-phosphate (R02740, EC 5.3.1.9). Catalysed by glucose-6-phosphate isomerase: pgi.

This pathway is Carbon metabolism - Mycoplasmopsis columboralis.
KEGG pathway mcou01200
Class: Pathway map

Carbon metabolism is the most basic aspect of life. This map presents an overall view of central carbon metabolism, where the number of carbons is shown for each compound denoted by a circle, excluding a cofactor (CoA, CoM, THF, or THMPT) that is replaced by an asterisk. The map contains carbon utilization pathways of glycolysis (map00010), pentose phosphate pathway (map00030), and citrate cycle (map00020), and six known carbon fixation pathways (map00710 and map00720) as well as some pathways of methane metabolism (map00680). The six carbon fixation pathways are: (1) reductive pentose phosphate cycle (Calvin cycle) in plants and cyanobacteria that perform oxygenic photosynthesis, (2) reductive citrate cycle in photosynthetic green sulfur bacteria and some chemolithoautotrophs, (3) 3-hydroxypropionate bi-cycle in photosynthetic green nonsulfur bacteria, two variants of 4-hydroxybutyrate pathways in Crenarchaeota called (4) hydroxypropionate-hydroxybutyrate cycle and (5) dicarboxylate-hydroxybutyrate cycle, and (6) reductive acetyl-CoA pathway in methanogenic bacteria.

## Modules complete in this genome
- Glycolysis, core module involving three-carbon compounds (M00002)
- PRPP biosynthesis, ribose-5P => PRPP (M00005)
- Glycolysis (Embden-Meyerhof pathway), glucose => pyruvate (M00001)
- Phosphate acetyltransferase-acetate kinase pathway, acetyl-CoA => acetate (M00579)
- Pyruvate oxidation, pyruvate => acetyl-CoA (M00307)
